RECON4_modified (SysBioChalmers/EnzymeConstrained_humanModels): Exchange reactions
Organism: an organism or community that the file does not name
462 reactions.

1. HMR_7108
   benzo[a]pyrene [boundary] <=> benzo[a]pyrene [extracellular]

2. HMR_7110
   naphthalene [boundary] <=> naphthalene [extracellular]

3. HMR_7112
   aflatoxin B1 [boundary] <=> aflatoxin B1 [extracellular]

4. HMR_7114
   trichloroethene [boundary] <=> trichloroethene [extracellular]

5. HMR_7116
   bromobenzene [boundary] <=> bromobenzene [extracellular]

6. HMR_7118
   7,12-dimethylbenz[a]anthracene [boundary] <=> 7,12-dimethylbenz[a]anthracene [extracellular]

7. HMR_7120
   4-(n-nitrosomethylamino)-1-(3-pyridyl)-1-butanone [boundary] <=> 4-(n-nitrosomethylamino)-1-(3-pyridyl)-1-butanone [extracellular]

8. HMR_7122
   1-nitronaphthalene [boundary] <=> 1-nitronaphthalene [extracellular]

9. HMR_7124
   1,1-dichloroethylene [boundary] <=> 1,1-dichloroethylene [extracellular]

10. HMR_7126
   1,2-dibromoethane [boundary] <=> 1,2-dibromoethane [extracellular]

11. HMR_9023
   TAG-extraction [boundary] <=> TAG-extraction [extracellular]

12. HMR_9024
   chylomicron [boundary] => chylomicron [extracellular]

13. HMR_9032
   SMCFA-blood-pool [boundary] => SMCFA-blood-pool [extracellular]

14. HMR_9808
   propanoate [boundary] <=> propanoate [extracellular]

15. HMR_9809
   butyrate [boundary] <=> butyrate [extracellular]

16. HMR_9810
   valeric acid [boundary] <=> valeric acid [extracellular]

17. HMR_9811
   hexanoic acid [boundary] <=> hexanoic acid [extracellular]

18. HMR_9812
   heptylic acid [boundary] <=> heptylic acid [extracellular]

19. HMR_9813
   octanoic acid [boundary] <=> octanoic acid [extracellular]

20. HMR_9814
   nonanoic acid [boundary] <=> nonanoic acid [extracellular]

21. HMR_9815
   decanoic acid [boundary] <=> decanoic acid [extracellular]

22. HMR_9816
   undecylic acid [boundary] <=> undecylic acid [extracellular]

23. HMR_9033
   NEFA blood pool in [boundary] <=> NEFA blood pool in [extracellular]

24. HMR_9034
   glucose [boundary] <=> glucose [extracellular]

25. HMR_9035
   linoleate [boundary] => linoleate [extracellular]

26. HMR_9036
   linolenate [boundary] => linolenate [extracellular]

27. HMR_9037
   phytanic acid [boundary] => phytanic acid [extracellular]

28. HMR_9038
   histidine [boundary] => histidine [extracellular]

29. HMR_9039
   isoleucine [boundary] => isoleucine [extracellular]

30. HMR_9040
   leucine [boundary] => leucine [extracellular]

31. HMR_9041
   lysine [boundary] => lysine [extracellular]

32. HMR_9042
   methionine [boundary] => methionine [extracellular]

33. HMR_9043
   phenylalanine [boundary] => phenylalanine [extracellular]

34. HMR_9044
   threonine [boundary] => threonine [extracellular]

35. HMR_9045
   tryptophan [boundary] => tryptophan [extracellular]

36. HMR_9046
   valine [boundary] => valine [extracellular]

37. HMR_9047
   H2O [boundary] <=> H2O [extracellular]

38. HMR_9048
   O2 [boundary] => O2 [extracellular]

39. HMR_9056
   NEFA blood pool out [extracellular] => NEFA blood pool out [boundary]

40. HMR_9058
   CO2 [extracellular] => CO2 [boundary]

41. HMR_9061
   alanine [boundary] <=> alanine [extracellular]

42. HMR_9062
   asparagine [boundary] <=> asparagine [extracellular]

43. HMR_9063
   glutamine [boundary] <=> glutamine [extracellular]

44. HMR_9064
   tyrosine [boundary] <=> tyrosine [extracellular]

45. HMR_9065
   cysteine [boundary] <=> cysteine [extracellular]

46. HMR_9066
   arginine [boundary] <=> arginine [extracellular]

47. HMR_9067
   glycine [boundary] <=> glycine [extracellular]

48. HMR_9068
   proline [boundary] <=> proline [extracellular]

49. HMR_9069
   serine [boundary] <=> serine [extracellular]

50. HMR_9070
   aspartate [boundary] <=> aspartate [extracellular]

51. HMR_9071
   glutamate [boundary] <=> glutamate [extracellular]

52. HMR_9072
   Pi [boundary] <=> Pi [extracellular]

53. HMR_9073
   NH3 [boundary] <=> NH3 [extracellular]

54. HMR_9074
   sulfate [boundary] <=> sulfate [extracellular]

55. HMR_9075
   urate [boundary] <=> urate [extracellular]

56. HMR_9076
   Fe2+ [boundary] <=> Fe2+ [extracellular]

57. HMR_9077
   Na+ [boundary] <=> Na+ [extracellular]

58. HMR_9078
   HCO3- [boundary] <=> HCO3- [extracellular]

59. HMR_9079
   H+ [boundary] <=> H+ [extracellular]

60. HMR_9080
   zinc [boundary] <=> zinc [extracellular]

61. HMR_9081
   K+ [boundary] <=> K+ [extracellular]

62. HMR_9082
   Ca2+ [boundary] <=> Ca2+ [extracellular]

63. HMR_9083
   choline [boundary] <=> choline [extracellular]

64. HMR_9084
   ethanolamine [boundary] <=> ethanolamine [extracellular]

65. HMR_9085
   glycerol [boundary] <=> glycerol [extracellular]

66. HMR_9086
   acetate [boundary] <=> acetate [extracellular]

67. HMR_9087
   ornithine [boundary] <=> ornithine [extracellular]

68. HMR_9088
   sulfite [boundary] <=> sulfite [extracellular]

69. HMR_9089
   phospholipids extracellular pool [boundary] <=> phospholipids extracellular pool [extracellular]

70. HMR_9090
   methylimidazoleacetic acid [boundary] <=> methylimidazoleacetic acid [extracellular]

71. HMR_9091
   4-aminobutyrate [boundary] <=> 4-aminobutyrate [extracellular]

72. HMR_9092
   dopamine [boundary] <=> dopamine [extracellular]

73. HMR_9093
   noradrenaline [boundary] <=> noradrenaline [extracellular]

74. HMR_9094
   5-hydroxy-L-tryptophan [boundary] <=> 5-hydroxy-L-tryptophan [extracellular]

75. HMR_9095
   adrenaline [boundary] <=> adrenaline [extracellular]

76. HMR_9096
   Fe3+ [boundary] <=> Fe3+ [extracellular]

77. HMR_9097
   D-aspartate [boundary] <=> D-aspartate [extracellular]

78. HMR_9098
   D-alanine [boundary] <=> D-alanine [extracellular]

79. HMR_9099
   ethanol [boundary] <=> ethanol [extracellular]

80. HMR_9100
   5-formyl-THF [boundary] <=> 5-formyl-THF [extracellular]

81. HMR_9101
   PNP [boundary] <=> PNP [extracellular]

82. HMR_9102
   lactose [boundary] <=> lactose [extracellular]

83. HMR_9103
   H2S [boundary] <=> H2S [extracellular]

84. HMR_9104
   1-methylnicotinamide [boundary] <=> 1-methylnicotinamide [extracellular]

85. HMR_9105
   thiamin-P [boundary] <=> thiamin-P [extracellular]

86. HMR_9106
   thiamin-PPP [boundary] <=> thiamin-PPP [extracellular]

87. HMR_9107
   heme [boundary] <=> heme [extracellular]

88. HMR_9108
   dihydroneopterin [boundary] <=> dihydroneopterin [extracellular]

89. HMR_9109
   biotin [boundary] <=> biotin [extracellular]

90. HMR_9110
   biocytin [boundary] <=> biocytin [extracellular]

91. HMR_9111
   heparan sulfate proteoglycan [boundary] <=> heparan sulfate proteoglycan [extracellular]

92. HMR_9113
   keratan sulfate I [boundary] <=> keratan sulfate I [extracellular]

93. HMR_9114
   keratan sulfate I, degradation product 1 [boundary] <=> keratan sulfate I, degradation product 1 [extracellular]

94. HMR_9115
   keratan sulfate II (core 2-linked) [boundary] <=> keratan sulfate II (core 2-linked) [extracellular]

95. HMR_9116
   keratan sulfate II (core 4-linked) [boundary] <=> keratan sulfate II (core 4-linked) [extracellular]

96. HMR_9117
   chondroitin sulfate A (GalNAc4S-GlcA) proteoglycan [boundary] <=> chondroitin sulfate A (GalNAc4S-GlcA) proteoglycan [extracellular]

97. HMR_9118
   chondroitin sulfate B - dermatan sulfate (IdoA2S-GalNAc4S) proteoglycan [boundary] <=> chondroitin sulfate B - dermatan sulfate (IdoA2S-GalNAc4S) proteoglycan [extracellular]

98. HMR_9119
   chondroitin sulfate C (GalNAc6S-GlcA) proteoglycan [boundary] <=> chondroitin sulfate C (GalNAc6S-GlcA) proteoglycan [extracellular]

99. HMR_9120
   chondroitin sulfate D (GlcNAc6S-GlcA2S) proteoglycan [boundary] <=> chondroitin sulfate D (GlcNAc6S-GlcA2S) proteoglycan [extracellular]

100. HMR_9121
   chondroitin sulfate E (GalNAc4,6diS-GlcA) proteoglycan [boundary] <=> chondroitin sulfate E (GalNAc4,6diS-GlcA) proteoglycan [extracellular]

101. HMR_9122
   hyaluronate [boundary] <=> hyaluronate [extracellular]

102. HMR_9123
   hyaluronan biosynthesis, precursor 1 [boundary] <=> hyaluronan biosynthesis, precursor 1 [extracellular]

103. HMR_9124
   de-Fuc form of PA6 [boundary] <=> de-Fuc form of PA6 [extracellular]

104. HMR_9125
   PA6 [boundary] <=> PA6 [extracellular]

105. HMR_9126
   n2m2nmasn [boundary] <=> n2m2nmasn [extracellular]

106. HMR_9127
   sialyl-Tn antigen [boundary] <=> sialyl-Tn antigen [extracellular]

107. HMR_9128
   disialyl-T antigen [boundary] <=> disialyl-T antigen [extracellular]

108. HMR_9129
   estradiol-17beta 3-glucuronide [boundary] <=> estradiol-17beta 3-glucuronide [extracellular]

109. HMR_9130
   LPL [boundary] <=> LPL [extracellular]

110. HMR_9131
   sarcosine [boundary] <=> sarcosine [extracellular]

111. HMR_9132
   acetoacetate [boundary] <=> acetoacetate [extracellular]

112. HMR_9133
   pyruvate [boundary] <=> pyruvate [extracellular]

113. HMR_9134
   (R)-3-hydroxybutanoate [boundary] <=> (R)-3-hydroxybutanoate [extracellular]

114. HMR_9135
   L-lactate [boundary] <=> L-lactate [extracellular]

115. HMR_9136
   D-lactate [boundary] <=> D-lactate [extracellular]

116. HMR_9137
   mannose [boundary] <=> mannose [extracellular]

117. HMR_9138
   xylitol [boundary] <=> xylitol [extracellular]

118. HMR_9139
   fructose [boundary] <=> fructose [extracellular]

119. HMR_9140
   galactose [boundary] <=> galactose [extracellular]

120. HMR_9141
   ADP-ribose [boundary] <=> ADP-ribose [extracellular]

121. HMR_9142
   nicotinate [boundary] <=> nicotinate [extracellular]

122. HMR_9143
   riboflavin [boundary] <=> riboflavin [extracellular]

123. HMR_9144
   pyridoxine [boundary] <=> pyridoxine [extracellular]

124. HMR_9145
   pantothenate [boundary] <=> pantothenate [extracellular]

125. HMR_9146
   folate [boundary] <=> folate [extracellular]

126. HMR_9147
   retinol [boundary] <=> retinol [extracellular]

127. HMR_9148
   iodide [boundary] <=> iodide [extracellular]

128. HMR_9149
   nitrite [boundary] <=> nitrite [extracellular]

129. HMR_9150
   chloride [boundary] <=> chloride [extracellular]

130. HMR_9151
   alpha-tocopherol [boundary] <=> alpha-tocopherol [extracellular]

131. HMR_9152
   alpha-tocotrienol [boundary] <=> alpha-tocotrienol [extracellular]

132. HMR_9153
   gamma-tocopherol [boundary] <=> gamma-tocopherol [extracellular]

133. HMR_9154
   gamma-tocotrienol [boundary] <=> gamma-tocotrienol [extracellular]

134. HMR_9155
   ITP [boundary] <=> ITP [extracellular]

135. HMR_9156
   dITP [boundary] <=> dITP [extracellular]

136. HMR_9157
   hemoglobin [boundary] <=> hemoglobin [extracellular]

137. HMR_9158
   ascorbate [boundary] <=> ascorbate [extracellular]

138. HMR_9159
   thiamin [boundary] <=> thiamin [extracellular]

139. HMR_9160
   hydrogen-cyanide [boundary] <=> hydrogen-cyanide [extracellular]

140. HMR_9161
   homoserine [boundary] <=> homoserine [extracellular]

141. HMR_9162
   lepidimoide [boundary] <=> lepidimoide [extracellular]

142. HMR_9163
   leukotriene F4 [boundary] <=> leukotriene F4 [extracellular]

143. HMR_9164
   malonate [boundary] <=> malonate [extracellular]

144. HMR_9165
   oxalate [boundary] <=> oxalate [extracellular]

145. HMR_9166
   chitin-component [boundary] <=> chitin-component [extracellular]

146. HMR_9167
   lipoic acid [boundary] <=> lipoic acid [extracellular]

147. HMR_9168
   glucosamine [boundary] <=> glucosamine [extracellular]

148. HMR_9169
   selenate [boundary] <=> selenate [extracellular]

149. HMR_9171
   2-acetyl-1-alkyl-sn-glycero-3-phosphocholine [boundary] <=> 2-acetyl-1-alkyl-sn-glycero-3-phosphocholine [extracellular]

150. HMR_9172
   1-organyl-2-lyso-sn-glycero-3-phosphocholine [boundary] <=> 1-organyl-2-lyso-sn-glycero-3-phosphocholine [extracellular]

151. HMR_9201
   citrulline [boundary] <=> citrulline [extracellular]

152. HMR_9202
   apoC-lys [boundary] <=> apoC-lys [extracellular]

153. HMR_9203
   D-xylose [boundary] <=> D-xylose [extracellular]

154. HMR_9204
   glycophosphatidylinositol-(GPI)-anchored-protein-precursor [boundary] <=> glycophosphatidylinositol-(GPI)-anchored-protein-precursor [extracellular]

155. HMR_9205
   10-formyl-THF [boundary] <=> 10-formyl-THF [extracellular]

156. HMR_9206
   10-formyl-THF-glu(5) [boundary] <=> 10-formyl-THF-glu(5) [extracellular]

157. HMR_9207
   10-formyl-THF-glu(6) [boundary] <=> 10-formyl-THF-glu(6) [extracellular]

158. HMR_9208
   10-formyl-THF-glu(7) [boundary] <=> 10-formyl-THF-glu(7) [extracellular]

159. HMR_9209
   fatty acid-retinol pool [boundary] <=> fatty acid-retinol pool [extracellular]

160. HMR_9210
   13-cis-retinoyl-glucuronide [boundary] <=> 13-cis-retinoyl-glucuronide [extracellular]

161. HMR_9211
   24R,25-dihyoxyvitamin D2 [boundary] <=> 24R,25-dihyoxyvitamin D2 [extracellular]

162. HMR_9212
   (24R)-24,25-dihydroxycalciol [boundary] <=> (24R)-24,25-dihydroxycalciol [extracellular]

163. HMR_9213
   4-nitrocatechol [boundary] <=> 4-nitrocatechol [extracellular]

164. HMR_9214
   25-hydroxyvitamin D2 [boundary] <=> 25-hydroxyvitamin D2 [extracellular]

165. HMR_9215
   calcidiol [boundary] <=> calcidiol [extracellular]

166. HMR_9216
   2-hydroxybutyrate [boundary] <=> 2-hydroxybutyrate [extracellular]

167. HMR_9217
   2-methylcitrate [boundary] <=> 2-methylcitrate [extracellular]

168. HMR_9218
   3,4-dihydroxyphenylethyleneglycol [boundary] <=> 3,4-dihydroxyphenylethyleneglycol [extracellular]

169. HMR_9219
   L-dopa [boundary] <=> L-dopa [extracellular]

170. HMR_9220
   cGMP [boundary] <=> cGMP [extracellular]

171. HMR_9221
   L-3-amino-isobutanoate [boundary] <=> L-3-amino-isobutanoate [extracellular]

172. HMR_9222
   D-3-amino-isobutanoate [boundary] <=> D-3-amino-isobutanoate [extracellular]

173. HMR_9223
   4-hydroxy-debrisoquine [boundary] <=> 4-hydroxy-debrisoquine [extracellular]

174. HMR_9224
   4-hydroxyphenylacetate [boundary] <=> 4-hydroxyphenylacetate [extracellular]

175. HMR_9225
   isocaproic-aldehyde [boundary] <=> isocaproic-aldehyde [extracellular]

176. HMR_9226
   4-hydroxy-tolbutamide [boundary] <=> 4-hydroxy-tolbutamide [extracellular]

177. HMR_9227
   4-nitrophenyl-sulfate [boundary] <=> 4-nitrophenyl-sulfate [extracellular]

178. HMR_9228
   4-pyridoxate [boundary] <=> 4-pyridoxate [extracellular]

179. HMR_9229
   5-alpha-dihydrotestosterone [boundary] <=> 5-alpha-dihydrotestosterone [extracellular]

180. HMR_9230
   5alpha-dihydrotestosterone-glucuronide [boundary] <=> 5alpha-dihydrotestosterone-glucuronide [extracellular]

181. HMR_9231
   5alpha-dihydrotestosterone-sulfate [boundary] <=> 5alpha-dihydrotestosterone-sulfate [extracellular]

182. HMR_9232
   pentaglutamyl-folate(DHF) [boundary] <=> pentaglutamyl-folate(DHF) [extracellular]

183. HMR_9233
   5-hydroxy-omeprazole [boundary] <=> 5-hydroxy-omeprazole [extracellular]

184. HMR_9234
   5-methyl-THF [boundary] <=> 5-methyl-THF [extracellular]

185. HMR_9235
   pentaglutamyl-folate(THF) [boundary] <=> pentaglutamyl-folate(THF) [extracellular]

186. HMR_9236
   hexaglutamyl-folate(DHF) [boundary] <=> hexaglutamyl-folate(DHF) [extracellular]

187. HMR_9237
   6beta-hydroxytestosterone [boundary] <=> 6beta-hydroxytestosterone [extracellular]

188. HMR_9238
   hexaglutamyl-folate(THF) [boundary] <=> hexaglutamyl-folate(THF) [extracellular]

189. HMR_9239
   heptaglutamyl-folate(DHF) [boundary] <=> heptaglutamyl-folate(DHF) [extracellular]

190. HMR_9240
   heptaglutamyl-folate(THF) [boundary] <=> heptaglutamyl-folate(THF) [extracellular]

191. HMR_9241
   L-arabitol [boundary] <=> L-arabitol [extracellular]

192. HMR_9242
   acetaldehyde [boundary] <=> acetaldehyde [extracellular]

193. HMR_9243
   acetone [boundary] <=> acetone [extracellular]

194. HMR_9244
   type III A glycolipid [boundary] <=> type III A glycolipid [extracellular]

195. HMR_9245
   type IIIAb [boundary] <=> type IIIAb [extracellular]

196. HMR_9246
   N-acetylglucosamine [boundary] <=> N-acetylglucosamine [extracellular]

197. HMR_9247
   acetylcholine [boundary] <=> acetylcholine [extracellular]

198. HMR_9248
   sialyl(1,3)-sialyl(2,6)-galactosylgloboside [boundary] <=> sialyl(1,3)-sialyl(2,6)-galactosylgloboside [extracellular]

199. HMR_9249
   sialyl(2,3)-sialyl(2,6)-galactosylgloboside [boundary] <=> sialyl(2,3)-sialyl(2,6)-galactosylgloboside [extracellular]

200. HMR_9250
   3,8-LD1 [boundary] <=> 3,8-LD1 [extracellular]

201. HMR_9251
   disialylgalactosylgloboside [boundary] <=> disialylgalactosylgloboside [extracellular]

202. HMR_9252
   VI3NeuAc-nLc6Cer [boundary] <=> VI3NeuAc-nLc6Cer [extracellular]

203. HMR_9253
   adenine [boundary] <=> adenine [extracellular]

204. HMR_9254
   adenosine [boundary] <=> adenosine [extracellular]

205. HMR_9255
   ADP [boundary] <=> ADP [extracellular]

206. HMR_9256
   ADP-ribose-2-phosphate [boundary] <=> ADP-ribose-2-phosphate [extracellular]

207. HMR_9257
   etiocholan-3alpha-ol-17-one 3-glucuronide [boundary] <=> etiocholan-3alpha-ol-17-one 3-glucuronide [extracellular]

208. HMR_9258
   1-alkyl-2-lysoglycerol-3-phosphocholine [boundary] <=> 1-alkyl-2-lysoglycerol-3-phosphocholine [extracellular]

209. HMR_9259
   AKG [boundary] <=> AKG [extracellular]

210. HMR_9260
   beta-alanine [boundary] <=> beta-alanine [extracellular]

211. HMR_9261
   aldosterone [boundary] <=> aldosterone [extracellular]

212. HMR_9262
   AMP [boundary] <=> AMP [extracellular]

213. HMR_9263
   androsterone [boundary] <=> androsterone [extracellular]

214. HMR_9264
   androsterone-glucuronide [boundary] <=> androsterone-glucuronide [extracellular]

215. HMR_9265
   antipyrine [boundary] <=> antipyrine [extracellular]

216. HMR_9266
   alpha-pinene-oxide [boundary] <=> alpha-pinene-oxide [extracellular]

217. HMR_9267
   (+)-alpha-pinene [boundary] <=> (+)-alpha-pinene [extracellular]

218. HMR_9268
   20alpha-hydroxy-4-pregnen-3-one [boundary] <=> 20alpha-hydroxy-4-pregnen-3-one [extracellular]

219. HMR_9269
   aquacob(III)alamin [boundary] <=> aquacob(III)alamin [extracellular]

220. HMR_9270
   L-arabinose [boundary] <=> L-arabinose [extracellular]

221. HMR_9271
   bilirubin-bisglucuronoside [boundary] <=> bilirubin-bisglucuronoside [extracellular]

222. HMR_9272
   bilirubin-monoglucuronoside [boundary] <=> bilirubin-monoglucuronoside [extracellular]

223. HMR_9273
   bilirubin [boundary] <=> bilirubin [extracellular]

224. HMR_9275
   cAMP [boundary] <=> cAMP [extracellular]

225. HMR_9276
   beta-carotene [boundary] <=> beta-carotene [extracellular]

226. HMR_9277
   (-)-trans-carveol [boundary] <=> (-)-trans-carveol [extracellular]

227. HMR_9278
   calcitroic acid [boundary] <=> calcitroic acid [extracellular]

228. HMR_9279
   cys-gly [boundary] <=> cys-gly [extracellular]

229. HMR_9280
   cholate [boundary] <=> cholate [extracellular]

230. HMR_9281
   glycocholate [boundary] <=> glycocholate [extracellular]

231. HMR_9282
   taurocholate [boundary] <=> taurocholate [extracellular]

232. HMR_9283
   glycochenodeoxycholate [boundary] <=> glycochenodeoxycholate [extracellular]

233. HMR_9284
   taurochenodeoxycholate [boundary] <=> taurochenodeoxycholate [extracellular]

234. HMR_9285
   cholesterol [boundary] <=> cholesterol [extracellular]

235. HMR_9286
   citrate [boundary] <=> citrate [extracellular]

236. HMR_9287
   CMP [boundary] <=> CMP [extracellular]

237. HMR_9288
   CO [boundary] <=> CO [extracellular]

238. HMR_9289
   coumarin [boundary] <=> coumarin [extracellular]

239. HMR_9290
   creatine [boundary] <=> creatine [extracellular]

240. HMR_9291
   cytosine [boundary] <=> cytosine [extracellular]

241. HMR_9292
   L-carnitine [boundary] <=> L-carnitine [extracellular]

242. HMR_9293
   cortisol [boundary] <=> cortisol [extracellular]

243. HMR_9294
   corticosterone [boundary] <=> corticosterone [extracellular]

244. HMR_9295
   cytidine [boundary] <=> cytidine [extracellular]

245. HMR_9296
   deoxycytidine [boundary] <=> deoxycytidine [extracellular]

246. HMR_9297
   deoxyadenosine [boundary] <=> deoxyadenosine [extracellular]

247. HMR_9298
   5-deoxyadenosine [boundary] <=> 5-deoxyadenosine [extracellular]

248. HMR_9299
   debrisoquin [boundary] <=> debrisoquin [extracellular]

249. HMR_9300
   deoxyguanosine [boundary] <=> deoxyguanosine [extracellular]

250. HMR_9301
   dehydroascorbic acid [boundary] <=> dehydroascorbic acid [extracellular]

251. HMR_9302
   dehydroepiandrosterone sulfate [boundary] <=> dehydroepiandrosterone sulfate [extracellular]

252. HMR_9303
   dihydrofolate [boundary] <=> dihydrofolate [extracellular]

253. HMR_9304
   digalactosylceramidesulfate [boundary] <=> digalactosylceramidesulfate [extracellular]

254. HMR_9305
   deoxyinosine [boundary] <=> deoxyinosine [extracellular]

255. HMR_9306
   edaravone [boundary] <=> edaravone [extracellular]

256. HMR_9307
   2,6-dimethylheptanoyl-carnitine [boundary] <=> 2,6-dimethylheptanoyl-carnitine [extracellular]

257. HMR_9308
   dopamine-3-O-sulfate [boundary] <=> dopamine-3-O-sulfate [extracellular]

258. HMR_9309
   deoxyribose [boundary] <=> deoxyribose [extracellular]

259. HMR_9310
   deoxyuridine [boundary] <=> deoxyuridine [extracellular]

260. HMR_9311
   aflatoxin B1-exo-8,9-epoxide [boundary] <=> aflatoxin B1-exo-8,9-epoxide [extracellular]

261. HMR_9312
   ebastine [boundary] <=> ebastine [extracellular]

262. HMR_9313
   hydroxylated-ebastine [boundary] <=> hydroxylated-ebastine [extracellular]

263. HMR_9314
   estradiol-17beta [boundary] <=> estradiol-17beta [extracellular]

264. HMR_9315
   16-glucuronide-estriol [boundary] <=> 16-glucuronide-estriol [extracellular]

265. HMR_9316
   estrone-glucuronide [boundary] <=> estrone-glucuronide [extracellular]

266. HMR_9317
   estrone 3-sulfate [boundary] <=> estrone 3-sulfate [extracellular]

267. HMR_9318
   formate [boundary] <=> formate [extracellular]

268. HMR_9319
   III3Fuc-nLc6Cer [boundary] <=> III3Fuc-nLc6Cer [extracellular]

269. HMR_9320
   glycolipid [boundary] <=> glycolipid [extracellular]

270. HMR_9321
   fucacgalfucgalacglcgalgluside heparan sulfate [boundary] <=> fucacgalfucgalacglcgalgluside heparan sulfate [extracellular]

271. HMR_9322
   IV3NeuAc,III3Fuc-nLc4Cer [boundary] <=> IV3NeuAc,III3Fuc-nLc4Cer [extracellular]

272. HMR_9323
   IV3Neu5Ac,III4Fuc-Lc4Cer [boundary] <=> IV3Neu5Ac,III4Fuc-Lc4Cer [extracellular]

273. HMR_9324
   fucfuc132galacglcgal14acglcgalgluside heparan sulfate [boundary] <=> fucfuc132galacglcgal14acglcgalgluside heparan sulfate [extracellular]

274. HMR_9325
   fucfucfucgalacglc13galacglcgal14acglcgalgluside heparan sulfate [boundary] <=> fucfucfucgalacglc13galacglcgal14acglcgalgluside heparan sulfate [extracellular]

275. HMR_9326
   fucfucfucgalacglcgal14acglcgalgluside heparan sulfate [boundary] <=> fucfucfucgalacglcgal14acglcgalgluside heparan sulfate [extracellular]

276. HMR_9327
   lacto-N-fucopentaosyl-III-ceramide [boundary] <=> lacto-N-fucopentaosyl-III-ceramide [extracellular]

277. HMR_9328
   fucgalfucgalacglcgalgluside heparan sulfate [boundary] <=> fucgalfucgalacglcgalgluside heparan sulfate [extracellular]

278. HMR_9329
   fucosyl-galactosylgloboside [boundary] <=> fucosyl-galactosylgloboside [extracellular]

279. HMR_9330
   6-deoxy-L-galactose [boundary] <=> 6-deoxy-L-galactose [extracellular]

280. HMR_9331
   gal-glcnac-gal-globoside [boundary] <=> gal-glcnac-gal-globoside [extracellular]

281. HMR_9332
   galfuc12gal14acglcgalgluside heparan sulfate [boundary] <=> galfuc12gal14acglcgalgluside heparan sulfate [extracellular]

282. HMR_9333
   galfucgalacglcgal14acglcgalgluside heparan sulfate [boundary] <=> galfucgalacglcgal14acglcgalgluside heparan sulfate [extracellular]

283. HMR_9334
   galgalfucfucgalacglcgalacglcgal14acglcgalgluside heparan sulfate [boundary] <=> galgalfucfucgalacglcgalacglcgal14acglcgalgluside heparan sulfate [extracellular]

284. HMR_9335
   galgalgalthcrm heparan sulfate [boundary] <=> galgalgalthcrm heparan sulfate [extracellular]

285. HMR_9336
   globoside [boundary] <=> globoside [extracellular]

286. HMR_9337
   GD1beta [boundary] <=> GD1beta [extracellular]

287. HMR_9338
   (5-L-glutamyl)-L-amino acid [boundary] <=> (5-L-glutamyl)-L-amino acid [extracellular]

288. HMR_9339
   GD1c [boundary] <=> GD1c [extracellular]

289. HMR_9340
   GDP [boundary] <=> GDP [extracellular]

290. HMR_9341
   betaine [boundary] <=> betaine [extracellular]

291. HMR_9342
   glycerate [boundary] <=> glycerate [extracellular]

292. HMR_9343
   GMP [boundary] <=> GMP [extracellular]

293. HMR_9344
   GP1c [boundary] <=> GP1c [extracellular]

294. HMR_9345
   GP1calpha [boundary] <=> GP1calpha [extracellular]

295. HMR_9346
   GQ1b [boundary] <=> GQ1b [extracellular]

296. HMR_9347
   GQ1balpha [boundary] <=> GQ1balpha [extracellular]

297. HMR_9348
   guanosine [boundary] <=> guanosine [extracellular]

298. HMR_9349
   GT1a [boundary] <=> GT1a [extracellular]

299. HMR_9350
   GSSG [boundary] <=> GSSG [extracellular]

300. HMR_9351
   GSH [boundary] <=> GSH [extracellular]

301. HMR_9352
   GTP [boundary] <=> GTP [extracellular]

302. HMR_9353
   guanine [boundary] <=> guanine [extracellular]

303. HMR_9354
   H2O2 [boundary] <=> H2O2 [extracellular]

304. HMR_9355
   4-hydroxy-17beta-estradiol [boundary] <=> 4-hydroxy-17beta-estradiol [extracellular]

305. HMR_9356
   umbelliferone [boundary] <=> umbelliferone [extracellular]

306. HMR_9357
   6-hydroxypaclitaxel [boundary] <=> 6-hydroxypaclitaxel [extracellular]

307. HMR_9358
   hypoxanthine [boundary] <=> hypoxanthine [extracellular]

308. HMR_9359
   IDP [boundary] <=> IDP [extracellular]

309. HMR_9360
   IMP [boundary] <=> IMP [extracellular]

310. HMR_9361
   inositol [boundary] <=> inositol [extracellular]

311. HMR_9362
   inosine [boundary] <=> inosine [extracellular]

312. HMR_9363
   cystine [boundary] <=> cystine [extracellular]

313. HMR_9364
   leukotriene A4 [boundary] <=> leukotriene A4 [extracellular]

314. HMR_9365
   leukotriene B4 [boundary] <=> leukotriene B4 [extracellular]

315. HMR_9366
   leukotriene C4 [boundary] <=> leukotriene C4 [extracellular]

316. HMR_9367
   LTD4 [boundary] <=> LTD4 [extracellular]

317. HMR_9368
   leukotriene E4 [boundary] <=> leukotriene E4 [extracellular]

318. HMR_9369
   limonene [boundary] <=> limonene [extracellular]

319. HMR_9370
   maltose [boundary] <=> maltose [extracellular]

320. HMR_9371
   maltotriose [boundary] <=> maltotriose [extracellular]

321. HMR_9372
   methanol [boundary] <=> methanol [extracellular]

322. HMR_9373
   L-metanephrine [boundary] <=> L-metanephrine [extracellular]

323. HMR_9374
   3-mercaptolactate-cysteine-disulfide [boundary] <=> 3-mercaptolactate-cysteine-disulfide [extracellular]

324. HMR_9375
   methylglyoxal [boundary] <=> methylglyoxal [extracellular]

325. HMR_9376
   NAD+ [boundary] <=> NAD+ [extracellular]

326. HMR_9377
   NADP+ [boundary] <=> NADP+ [extracellular]

327. HMR_9378
   nicotinamide [boundary] <=> nicotinamide [extracellular]

328. HMR_9379
   nifedipine [boundary] <=> nifedipine [extracellular]

329. HMR_9380
   hydroxy-nifedipine [boundary] <=> hydroxy-nifedipine [extracellular]

330. HMR_9381
   NO [boundary] <=> NO [extracellular]

331. HMR_9382
   norepinephrine sulfate [boundary] <=> norepinephrine sulfate [extracellular]

332. HMR_9383
   O2- [boundary] <=> O2- [extracellular]

333. HMR_9384
   9-O-acetylated-GD3 [boundary] <=> 9-O-acetylated-GD3 [extracellular]

334. HMR_9385
   9-O-acetylated-GT3 [boundary] <=> 9-O-acetylated-GT3 [extracellular]

335. HMR_9386
   hydroxide [boundary] <=> hydroxide [extracellular]

336. HMR_9387
   omeprazole [boundary] <=> omeprazole [extracellular]

337. HMR_9388
   (1R,2S)-naphthalene 1,2-oxide [boundary] <=> (1R,2S)-naphthalene 1,2-oxide [extracellular]

338. HMR_9389
   L-lysine [boundary] <=> L-lysine [extracellular]

339. HMR_9390
   perillyl alcohol [boundary] <=> perillyl alcohol [extracellular]

340. HMR_9391
   phenylacetylglutamine [boundary] <=> phenylacetylglutamine [extracellular]

341. HMR_9392
   phylloquinone [boundary] <=> phylloquinone [extracellular]

342. HMR_9393
   progesterone [boundary] <=> progesterone [extracellular]

343. HMR_9394
   D-proline [boundary] <=> D-proline [extracellular]

344. HMR_9395
   prostaglandin D2 [boundary] <=> prostaglandin D2 [extracellular]

345. HMR_9396
   prostaglandin E1 [boundary] <=> prostaglandin E1 [extracellular]

346. HMR_9397
   prostaglandin E2 [boundary] <=> prostaglandin E2 [extracellular]

347. HMR_9398
   prostaglandin F2alpha [boundary] <=> prostaglandin F2alpha [extracellular]

348. HMR_9399
   pyridoxamine [boundary] <=> pyridoxamine [extracellular]

349. HMR_9400
   pyridoxal [boundary] <=> pyridoxal [extracellular]

350. HMR_9401
   ribitol [boundary] <=> ribitol [extracellular]

351. HMR_9404
   retinoate [boundary] <=> retinoate [extracellular]

352. HMR_9405
   retinoyl-glucuronide [boundary] <=> retinoyl-glucuronide [extracellular]

353. HMR_9406
   ribose [boundary] <=> ribose [extracellular]

354. HMR_9407
   D-serine [boundary] <=> D-serine [extracellular]

355. HMR_9408
   (S)-3-sulfolactate [boundary] <=> (S)-3-sulfolactate [extracellular]

356. HMR_9409
   sphingosylphosphorylcholine [boundary] <=> sphingosylphosphorylcholine [extracellular]

357. HMR_9410
   sphinganine-1-phosphate [boundary] <=> sphinganine-1-phosphate [extracellular]

358. HMR_9411
   sphingosine-1-phosphate [boundary] <=> sphingosine-1-phosphate [extracellular]

359. HMR_9412
   serotonin [boundary] <=> serotonin [extracellular]

360. HMR_9413
   starch structure 1 [boundary] <=> starch structure 1 [extracellular]

361. HMR_9414
   starch structure 2 [boundary] <=> starch structure 2 [extracellular]

362. HMR_9415
   succinate [boundary] <=> succinate [extracellular]

363. HMR_9416
   sucrose [boundary] <=> sucrose [extracellular]

364. HMR_9417
   D-tagatose [boundary] <=> D-tagatose [extracellular]

365. HMR_9418
   taurine [boundary] <=> taurine [extracellular]

366. HMR_9419
   paclitaxel [boundary] <=> paclitaxel [extracellular]

367. HMR_9420
   thiocyanate [boundary] <=> thiocyanate [extracellular]

368. HMR_9421
   THF [boundary] <=> THF [extracellular]

369. HMR_9422
   thymine [boundary] <=> thymine [extracellular]

370. HMR_9423
   thymidine [boundary] <=> thymidine [extracellular]

371. HMR_9424
   thyroxine [boundary] <=> thyroxine [extracellular]

372. HMR_9425
   tolbutamide [boundary] <=> tolbutamide [extracellular]

373. HMR_9426
   trehalose [boundary] <=> trehalose [extracellular]

374. HMR_9427
   triiodothyronine [boundary] <=> triiodothyronine [extracellular]

375. HMR_9428
   3,5,3-triiodothyronine-4-sulfate [boundary] <=> 3,5,3-triiodothyronine-4-sulfate [extracellular]

376. HMR_9429
   testosterone [boundary] <=> testosterone [extracellular]

377. HMR_9430
   testosterone glucuronide [boundary] <=> testosterone glucuronide [extracellular]

378. HMR_9431
   testosterone sulfate [boundary] <=> testosterone sulfate [extracellular]

379. HMR_9432
   thiosulfate [boundary] <=> thiosulfate [extracellular]

380. HMR_9433
   thromboxane A2 [boundary] <=> thromboxane A2 [extracellular]

381. HMR_9434
   tyramine-O-sulfate [boundary] <=> tyramine-O-sulfate [extracellular]

382. HMR_9435
   UDP [boundary] <=> UDP [extracellular]

383. HMR_9436
   UMP [boundary] <=> UMP [extracellular]

384. HMR_9437
   uracil [boundary] <=> uracil [extracellular]

385. HMR_9438
   urea [boundary] <=> urea [extracellular]

386. HMR_9439
   uridine [boundary] <=> uridine [extracellular]

387. HMR_9440
   UTP [boundary] <=> UTP [extracellular]

388. HMR_9441
   vitamin D2 [boundary] <=> vitamin D2 [extracellular]

389. HMR_9442
   vitamin D3 [boundary] <=> vitamin D3 [extracellular]

390. HMR_9443
   12-hydroxydodecanoic acid [boundary] <=> 12-hydroxydodecanoic acid [extracellular]

391. HMR_9444
   14-hydroxytetradecanoic acid [boundary] <=> 14-hydroxytetradecanoic acid [extracellular]

392. HMR_9445
   16-hydroxyhexadecanoic acid [boundary] <=> 16-hydroxyhexadecanoic acid [extracellular]

393. HMR_9446
   19-hydroxytestosterone [boundary] <=> 19-hydroxytestosterone [extracellular]

394. HMR_9447
   galactosylglycerol [boundary] <=> galactosylglycerol [extracellular]

395. HMR_9448
   maltodecaose [boundary] <=> maltodecaose [extracellular]

396. HMR_9449
   phenylacetylglycine [boundary] <=> phenylacetylglycine [extracellular]

397. HMR_9450
   XTP [boundary] <=> XTP [extracellular]

398. HMR_9451
   itaconate [boundary] <=> itaconate [extracellular]

399. HMR_9452
   estriol [boundary] <=> estriol [extracellular]

400. HMR_9453
   etiocholanolone [boundary] <=> etiocholanolone [extracellular]

401. HMR_9454
   D-ornithine [boundary] <=> D-ornithine [extracellular]

402. HMR_9455
   D-arginine [boundary] <=> D-arginine [extracellular]

403. HMR_9456
   ADP-glucose [boundary] <=> ADP-glucose [extracellular]

404. HMR_9457
   ADP-mannose [boundary] <=> ADP-mannose [extracellular]

405. HMR_9458
   D-ribulose [boundary] <=> D-ribulose [extracellular]

406. HMR_9460
   creatinine [boundary] <=> creatinine [extracellular]

407. HMR_9461
   glucose-1,6-bisphosphate [boundary] <=> glucose-1,6-bisphosphate [extracellular]

408. HMR_9462
   hyodeoxycholate [boundary] <=> hyodeoxycholate [extracellular]

409. HMR_9463
   glycodeoxycholate [boundary] <=> glycodeoxycholate [extracellular]

410. HMR_9681
   L-iduronic acid [boundary] <=> L-iduronic acid [extracellular]

411. HMR_9682
   4-nitrophenyl-phosphate [boundary] <=> 4-nitrophenyl-phosphate [extracellular]

412. HMR_9683
   5-L-gamma-glutamyl [boundary] <=> 5-L-gamma-glutamyl [extracellular]

413. HMR_9684
   agmatine [boundary] <=> agmatine [extracellular]

414. HMR_9685
   D-glucitol [boundary] <=> D-glucitol [extracellular]

415. HMR_9686
   G00022 [boundary] <=> G00022 [extracellular]

416. HMR_9687
   G00032 [boundary] <=> G00032 [extracellular]

417. HMR_9688
   G00086 [boundary] <=> G00086 [extracellular]

418. HMR_9689
   N-acetyl-D-mannosamine [boundary] <=> N-acetyl-D-mannosamine [extracellular]

419. HMR_9690
   orotate [boundary] <=> orotate [extracellular]

420. HMR_9691
   pyridoxal-phosphate [boundary] <=> pyridoxal-phosphate [extracellular]

421. HMR_9692
   spermine dialdehyde [boundary] <=> spermine dialdehyde [extracellular]

422. HMR_9693
   xanthurenate [boundary] <=> xanthurenate [extracellular]

423. HMR_9694
   homovanillate [boundary] <=> homovanillate [extracellular]

424. HMR_9695
   G00040 [boundary] <=> G00040 [extracellular]

425. HMR_9696
   G00079 [boundary] <=> G00079 [extracellular]

426. HMR_9697
   G00082 [boundary] <=> G00082 [extracellular]

427. HMR_9698
   G00083 [boundary] <=> G00083 [extracellular]

428. HMR_9699
   V3(NeuAc)2-Gb5Cer [boundary] <=> V3(NeuAc)2-Gb5Cer [extracellular]

429. HMR_9700
   n5m2masn [boundary] <=> n5m2masn [extracellular]

430. HMR_9701
   coproporphyrin I [boundary] <=> coproporphyrin I [extracellular]

431. HMR_9702
   coproporphyrin III [boundary] <=> coproporphyrin III [extracellular]

432. HMR_9703
   gpi [boundary] <=> gpi [extracellular]

433. HMR_9704
   dgpi [boundary] <=> dgpi [extracellular]

434. HMR_9705
   dem2emgacpail [boundary] <=> dem2emgacpail [extracellular]

435. HMR_9706
   glcnac-alpha-1,4-core 2 [boundary] <=> glcnac-alpha-1,4-core 2 [extracellular]

436. HMR_9707
   3-deoxy-D-glycero-D-galacto-2-nonulosonic acid [boundary] <=> 3-deoxy-D-glycero-D-galacto-2-nonulosonic acid [extracellular]

437. HMR_9708
   eumelanin [boundary] <=> eumelanin [extracellular]

438. HMR_9709
   core 5 [boundary] <=> core 5 [extracellular]

439. HMR_9710
   core 7 [boundary] <=> core 7 [extracellular]

440. HMR_9711
   core 8 [boundary] <=> core 8 [extracellular]

441. HMR_9712
   mem2emgacpail [boundary] <=> mem2emgacpail [extracellular]

442. HMR_9713
   4-hydroxyretinoic acid [boundary] <=> 4-hydroxyretinoic acid [extracellular]

443. HMR_9714
   m3gacpail [boundary] <=> m3gacpail [extracellular]

444. HMR_9715
   spermine [boundary] <=> spermine [extracellular]

445. HMR_9721
   dolichol [boundary] <=> dolichol [extracellular]

446. HMR_9729
   glycogen [boundary] <=> glycogen [extracellular]

447. HMR_9730
   albumin [boundary] <=> albumin [extracellular]

448. HMR_9736
   cholesterol-ester pool [boundary] <=> cholesterol-ester pool [lysosome]

449. HMR_9025
   VLDL [boundary] => VLDL [extracellular]

450. HMR_9049
   VLDL [extracellular] => VLDL [boundary]

451. HMR_9026
   HDL [boundary] => HDL [extracellular]

452. HMR_9050
   HDL [extracellular] => HDL [boundary]

453. HMR_9027
   LDL [boundary] => LDL [extracellular]

454. HMR_9051
   LDL [extracellular] => LDL [boundary]

455. HMR_9028
   chylomicron remnant [boundary] => chylomicron remnant [extracellular]

456. HMR_9052
   chylomicron remnant [extracellular] => chylomicron remnant [boundary]

457. HMR_9029
   VLDL remnant [boundary] => VLDL remnant [extracellular]

458. HMR_9053
   VLDL remnant [extracellular] => VLDL remnant [boundary]

459. HMR_9030
   HDL remnant [boundary] => HDL remnant [extracellular]

460. HMR_9054
   HDL remnant [extracellular] => HDL remnant [boundary]

461. HMR_9031
   LDL remnant [boundary] => LDL remnant [extracellular]

462. HMR_9055
   LDL remnant [extracellular] => LDL remnant [boundary]